One subsystem of Path2Models BMID000000141542, a genome-scale metabolic model of Brucella suis (strain ATCC 23445 / NCTC 10510): 44 reactions and 23 genes.
The model assigns no subsystems; reactions are grouped by the KEGG pathway of their KEGG reaction, so a group may be only a fragment of its pathway. Arrows are two-way because the pipeline did not curate directions.

reaction | equation | compartment | EC | gene rule | PMID
R07765 | H(+) + NADH(2-) + (2E)-Octadecenoyl-[acp] ⇌ Octadecanoyl-[acyl-carrier protein] + NAD(+) | intracellular | 1.3.1.93 | BSUIS_A0445 or BSUIS_A2008 | -
Hexadecanoyl-[acyl-carrier protein]:malonyl-CoA C-acyltransferase(decarboxylating, oxoacyl- and enoyl-reducing) | H(+) + NADH(2-) + trans-Hexadec-2-enoyl-[acp] ⇌ NAD(+) + palmitoyl-[acyl-carrier protein] | intracellular | 1.3.1.9, 2.3.1.86 | BSUIS_A0445 or BSUIS_A2008 | -
R07762 | CO(2) + 3-Oxostearoyl-[acp] + holo-[acyl-carrier protein] ⇌ carboxyacetyl-[acyl-carrier protein] + palmitoyl-[acyl-carrier protein] | intracellular | 2.3.1.179, 2.3.1.199, 2.3.1.41 | BSUIS_A0487 or BSUIS_A0891 or BSUIS_A0892 or BSUIS_A2009 | -
Hexadecanoyl-[acyl-carrier protein:malonyl-CoA C-acyltransferase(decarboxylating, oxoacyl- and enoyl-reducing and thioester-hydrolysing) | H(+) + trans-Hexadec-2-enoyl-[acp] + NADPH ⇌ NADP(+) + palmitoyl-[acyl-carrier protein] | intracellular | 1.3.1.10, 2.3.1.85 | BSUIS_A0445 or BSUIS_A2008 | -
R07763 | H(+) + 3-Oxostearoyl-[acp] + NADPH ⇌ 3-Hydroxyoctadecanoyl-[acp] + NADP(+) | intracellular | 1.1.1.100 | BSUIS_A0484 or BSUIS_A1881 or BSUIS_B0032 or BSUIS_B0399 or BSUIS_B0769 or BSUIS_B1008 | -
R07764 | H2O + (2E)-Octadecenoyl-[acp] ⇌ 3-Hydroxyoctadecanoyl-[acp] | intracellular | 4.2.1.134 | BSUIS_A1200 | -
(3R)-3-Hydroxypalmitoyl-[acyl-carrier-protein]:NADP+ oxidoreductase | H(+) + 3-oxopalmitoyl-[acyl-carrier protein] + NADPH ⇌ (3R)-3-Hydroxypalmitoyl-[acyl-carrier protein] + NADP(+) | intracellular | 1.1.1.100, 2.3.1.85, 2.3.1.86 | BSUIS_A0484 or BSUIS_A1881 or BSUIS_B0032 or BSUIS_B0399 or BSUIS_B0769 or BSUIS_B1008 | -
(3R)-3-Hydroxypalmitoyl-[acyl-carrier-protein] hydro-lyase | H2O + trans-Hexadec-2-enoyl-[acp] ⇌ (3R)-3-Hydroxypalmitoyl-[acyl-carrier protein] | intracellular | 2.3.1.85, 2.3.1.86, 4.2.1.59, 4.2.1.61 | BSUIS_A1200 or BSUIS_A2010 | -
(3R)-3-Hydroxytetradecanoyl-[acyl-carrier-protein]:NADP+ oxidoreductase | H(+) + 3-Oxotetradecanoyl-[acp] + NADPH ⇌ (3R)-3-Hydroxytetradecanoyl-[acyl-carrier protein] + NADP(+) | intracellular | 1.1.1.100, 2.3.1.85, 2.3.1.86 | BSUIS_A0484 or BSUIS_A1881 or BSUIS_B0032 or BSUIS_B0399 or BSUIS_B0769 or BSUIS_B1008 | -
(3R)-3-Hydroxypalmitoyl-[acyl-carrier-protein] hydro-lyase | H2O + trans-Tetradec-2-enoyl-[acp] ⇌ (3R)-3-Hydroxytetradecanoyl-[acyl-carrier protein] | intracellular | 2.3.1.85, 2.3.1.86, 4.2.1.59, 4.2.1.61 | BSUIS_A1200 or BSUIS_A2010 | -
(3R)-3-Hydroxydodecanoyl-[acyl-carrier-protein]:NADP+ oxidoreductase | H(+) + 3-Oxododecanoyl-[acp] + NADPH ⇌ (R)-3-Hydroxydodecanoyl-[acp] + NADP(+) | intracellular | 1.1.1.100, 2.3.1.85, 2.3.1.86 | BSUIS_A0484 or BSUIS_A1881 or BSUIS_B0032 or BSUIS_B0399 or BSUIS_B0769 or BSUIS_B1008 | -
(3R)-3-Hydroxybutanoyl-[acyl-carrier-protein] hydro-lyase | H2O + trans-Dodec-2-enoyl-[acp] ⇌ (R)-3-Hydroxydodecanoyl-[acp] | intracellular | 2.3.1.85, 2.3.1.86, 4.2.1.58, 4.2.1.59, 4.2.1.60, 4.2.1.61 | BSUIS_A1200 or BSUIS_A2010 | -
(3R)-3-Hydroxydecanoyl-[acyl-carrier-protein]:NADP+ oxidoreductase | H(+) + 3-Oxodecanoyl-[acp] + NADPH ⇌ (3R)-3-Hydroxydecanoyl-[acyl-carrier protein] + NADP(+) | intracellular | 1.1.1.100, 2.3.1.85, 2.3.1.86 | BSUIS_A0484 or BSUIS_A1881 or BSUIS_B0032 or BSUIS_B0399 or BSUIS_B0769 or BSUIS_B1008 | -
(3R)-3-Hydroxybutanoyl-[acyl-carrier-protein] hydro-lyase | H2O + trans-Dec-2-enoyl-[acp] ⇌ (3R)-3-Hydroxydecanoyl-[acyl-carrier protein] | intracellular | 2.3.1.85, 2.3.1.86, 4.2.1.58, 4.2.1.59, 4.2.1.60, 4.2.1.61 | BSUIS_A1200 or BSUIS_A2010 | -
(3R)-3-Hydroxyoctanoyl-[acyl-carrier-protein]:NADP+ oxidoreductase | H(+) + 3-Oxooctanoyl-[acp] + NADPH ⇌ (3R)-3-Hydroxyoctanoyl-[acyl-carrier protein] + NADP(+) | intracellular | 1.1.1.100, 2.3.1.85, 2.3.1.86 | BSUIS_A0484 or BSUIS_A1881 or BSUIS_B0032 or BSUIS_B0399 or BSUIS_B0769 or BSUIS_B1008 | -
(3R)-3-Hydroxybutanoyl-[acyl-carrier-protein] hydro-lyase | H2O + trans-Oct-2-enoyl-[acp] ⇌ (3R)-3-Hydroxyoctanoyl-[acyl-carrier protein] | intracellular | 2.3.1.85, 2.3.1.86, 4.2.1.58, 4.2.1.59, 4.2.1.61 | BSUIS_A1200 or BSUIS_A2010 | -
(3R)-3-Hydroxyhexanoyl-[acyl-carrier-protein]:NADP+ oxidoreductase | H(+) + 3-Oxohexanoyl-[acp] + NADPH ⇌ (R)-3-Hydroxyhexanoyl-[acp] + NADP(+) | intracellular | 1.1.1.100, 2.3.1.85, 2.3.1.86 | BSUIS_A0484 or BSUIS_A1881 or BSUIS_B0032 or BSUIS_B0399 or BSUIS_B0769 or BSUIS_B1008 | -
(3R)-3-Hydroxybutanoyl-[acyl-carrier-protein] hydro-lyase | H2O + trans-Hex-2-enoyl-[acp] ⇌ (R)-3-Hydroxyhexanoyl-[acp] | intracellular | 2.3.1.85, 2.3.1.86, 4.2.1.58, 4.2.1.59 | BSUIS_A1200 or BSUIS_A2010 | -
(3R)-3-Hydroxybutanoyl-[acyl-carrier protein]:NADP+ oxidoreductase | H(+) + acetoacetyl-[acyl-carrier protein] + NADPH ⇌ NADP(+) + (3R)-3-Hydroxybutanoyl-[acyl-carrier protein] | intracellular | 1.1.1.100, 2.3.1.85, 2.3.1.86 | BSUIS_A0484 or BSUIS_A1881 or BSUIS_B0032 or BSUIS_B0399 or BSUIS_B0769 or BSUIS_B1008 | -
(3R)-3-Hydroxybutanoyl-[acyl-carrier-protein] hydro-lyase | H2O + But-2-enoyl-[acyl-carrier protein] ⇌ (3R)-3-Hydroxybutanoyl-[acyl-carrier protein] | intracellular | 4.2.1.58, 4.2.1.59 | BSUIS_A1200 or BSUIS_A2010 | -
Tetradecanoyl-[acyl-carrier protein]:malonyl-CoA C-acyltransferase(decarboxylating, oxoacyl- and enoyl-reducing and thioester-hydrolysing) | H(+) + trans-Tetradec-2-enoyl-[acp] + NADPH ⇌ NADP(+) + myristoyl-[acyl-carrier protein] | intracellular | 1.3.1.10, 2.3.1.85 | BSUIS_A0445 or BSUIS_A2008 | -
Tetradecanoyl-[acyl-carrier protein]:malonyl-[acyl-carrier-protein] C-acyltransferase (decarboxylating) | CO(2) + 3-oxopalmitoyl-[acyl-carrier protein] + holo-[acyl-carrier protein] ⇌ carboxyacetyl-[acyl-carrier protein] + myristoyl-[acyl-carrier protein] | intracellular | 2.3.1.179, 2.3.1.180, 2.3.1.41, 2.3.1.85, 2.3.1.86 | BSUIS_A0487 or BSUIS_A0891 or BSUIS_A0892 or BSUIS_A2009 | -
Acyl-[acyl-carrier-protein]:malonyl-[acyl-carrier-protein] C-acyltransferase (decarboxylating) | acetyl-[acyl-carrier protein] + carboxyacetyl-[acyl-carrier protein] ⇌ acetoacetyl-[acyl-carrier protein] + CO(2) + holo-[acyl-carrier protein] | intracellular | 2.3.1.179, 2.3.1.180, 2.3.1.41, 2.3.1.85, 2.3.1.86 | BSUIS_A0811 or BSUIS_B0488 or BSUIS_A2009 or BSUIS_A0487 or BSUIS_A0891 or BSUIS_A0892 | -
acetyl-CoA:[acyl-carrier-protein] S-acetyltransferase | CoA + acetyl-[acyl-carrier protein] ⇌ acetyl-CoA(4-) + holo-[acyl-carrier protein] | intracellular | 2.3.1.179, 2.3.1.180, 2.3.1.38, 2.3.1.41, 2.3.1.85, 2.3.1.86 | BSUIS_A0811 or BSUIS_B0488 | -
dodecanoyl-[acyl-carrier-protein]:malonyl-[acyl-carrier-protein] C-acyltransferase (decarboxylating) | CO(2) + 3-Oxotetradecanoyl-[acp] + holo-[acyl-carrier protein] ⇌ carboxyacetyl-[acyl-carrier protein] + a dodecanoyl-[acp] | intracellular | 2.3.1.179, 2.3.1.180, 2.3.1.41, 2.3.1.85, 2.3.1.86 | BSUIS_A0487 or BSUIS_A0891 or BSUIS_A0892 or BSUIS_A2009 | -
Dodecanoyl-[acyl-carrier protein]:malonyl-CoA C-acyltransferase(decarboxylating, oxoacyl- and enoyl-reducing) | H(+) + NADH(2-) + trans-Dodec-2-enoyl-[acp] ⇌ a dodecanoyl-[acp] + NAD(+) | intracellular | 1.3.1.9, 2.3.1.86 | BSUIS_A0445 or BSUIS_A2008 | -
Dodecanoyl-[acyl-carrier protein]: malonyl-CoA C-acyltransferase(decarboxylating, oxoacyl- and enoyl-reducing and thioester-hydrolysing) | H(+) + trans-Dodec-2-enoyl-[acp] + NADPH ⇌ NADP(+) + a dodecanoyl-[acp] | intracellular | 1.3.1.10, 2.3.1.85 | BSUIS_A0445 or BSUIS_A2008 | -
Dodecanoyl-[acyl-carrier-protein] hydrolase | H2O + a dodecanoyl-[acp] ⇌ H(+) + laurate + holo-[acyl-carrier protein] | intracellular | 3.1.2.14, 3.1.2.21 | - | -
Decanoyl-[acyl-carrier protein]:malonyl-[acyl-carrier-protein] C-acyltransferase (decarboxylating) | CO(2) + 3-Oxododecanoyl-[acp] + holo-[acyl-carrier protein] ⇌ decanoyl-[acyl-carrier protein] + carboxyacetyl-[acyl-carrier protein] | intracellular | 2.3.1.179, 2.3.1.180, 2.3.1.41, 2.3.1.85, 2.3.1.86 | BSUIS_A0487 or BSUIS_A0891 or BSUIS_A0892 or BSUIS_A2009 | -
Decanoyl-[acyl-carrier protein]:malonyl-CoA C-acyltransferase(decarboxylating, oxoacyl- and enoyl-reducing) | H(+) + NADH(2-) + trans-Dec-2-enoyl-[acp] ⇌ decanoyl-[acyl-carrier protein] + NAD(+) | intracellular | 1.3.1.9, 2.3.1.86 | BSUIS_A0445 or BSUIS_A2008 | -
Decanoyl-[acyl-carrier protein]:malonyl-CoA C-acyltransferase(decarboxylating, oxoacyl- and enoyl-reducing and thioester-hydrolysing) | H(+) + trans-Dec-2-enoyl-[acp] + NADPH ⇌ decanoyl-[acyl-carrier protein] + NADP(+) | intracellular | 1.3.1.10, 2.3.1.85 | BSUIS_A0445 or BSUIS_A2008 | -
Octanoyl-[acyl-carrier protein]:malonyl-CoA C-acyltransferase(decarboxylating, oxoacyl- and enoyl-reducing and thioester-hydrolysing) | H(+) + trans-Oct-2-enoyl-[acp] + NADPH ⇌ NADP(+) + octanoyl-[acyl-carrier protein] | intracellular | 1.3.1.10, 2.3.1.85 | BSUIS_A0445 or BSUIS_A2008 | -
Hexanoyl-[acyl-carrier protein]:oxoacyl- and enoyl-reducing and thioester-hydrolysing) | H(+) + trans-Hex-2-enoyl-[acp] + NADPH ⇌ Hexanoyl-[acp] + NADP(+) | intracellular | 1.3.1.10, 2.3.1.85 | BSUIS_A0445 or BSUIS_A2008 | -
hexanoyl-[acyl-carrier protein]:malonyl-[acyl-carrier-protein] C-acyltransferase (decarboxylating) | CO(2) + 3-Oxooctanoyl-[acp] + holo-[acyl-carrier protein] ⇌ carboxyacetyl-[acyl-carrier protein] + Hexanoyl-[acp] | intracellular | 2.3.1.179, 2.3.1.180, 2.3.1.41, 2.3.1.85, 2.3.1.86 | BSUIS_A0487 or BSUIS_A0891 or BSUIS_A0892 or BSUIS_A2009 | -
Hexanoyl-[acyl-carrier protein]:malonyl-CoA C-acyltransferase(decarboxylating, oxoacyl- and enoyl-reducing) | H(+) + NADH(2-) + trans-Hex-2-enoyl-[acp] ⇌ Hexanoyl-[acp] + NAD(+) | intracellular | 1.3.1.9, 2.3.1.86 | BSUIS_A0445 or BSUIS_A2008 | -
Tetradecanoyl-[acyl-carrier protein]:malonyl-CoA C-acyltransferase(decarboxylating, oxoacyl- and enoyl-reducing) | H(+) + NADH(2-) + trans-Tetradec-2-enoyl-[acp] ⇌ myristoyl-[acyl-carrier protein] + NAD(+) | intracellular | 1.3.1.9, 2.3.1.86 | BSUIS_A0445 or BSUIS_A2008 | -
Octanoyl-[acyl-carrier protein]:malonyl-CoA C-acyltransferase(decarboxylating, oxoacyl- and enoyl-reducing) | H(+) + NADH(2-) + trans-Oct-2-enoyl-[acp] ⇌ NAD(+) + octanoyl-[acyl-carrier protein] | intracellular | 1.3.1.9, 2.3.1.86 | BSUIS_A0445 or BSUIS_A2008 | -
Butyryl-[acyl-carrier protein]:malonyl-CoA C-acyltransferase(decarboxylating, oxoacyl- and enoyl-reducing) | H(+) + NADH(2-) + But-2-enoyl-[acyl-carrier protein] ⇌ Butyryl-[acp] + NAD(+) | intracellular | 1.3.1.9, 2.3.1.86 | BSUIS_A0445 or BSUIS_A2008 | -
butyryl-[acyl-carrier protein]:malonyl-[acyl-carrier-protein] C-acyltransferase (decarboxylating) | CO(2) + 3-Oxohexanoyl-[acp] + holo-[acyl-carrier protein] ⇌ carboxyacetyl-[acyl-carrier protein] + Butyryl-[acp] | intracellular | 2.3.1.179, 2.3.1.180, 2.3.1.41, 2.3.1.85, 2.3.1.86 | BSUIS_A0487 or BSUIS_A0891 or BSUIS_A0892 or BSUIS_A2009 | -
Butyryl-[acyl-carrier protein]:malonyl-CoA C-acyltransferase(decarboxylating, oxoacyl- and enoyl-reducing and thioester-hydrolysing) | H(+) + But-2-enoyl-[acyl-carrier protein] + NADPH ⇌ Butyryl-[acp] + NADP(+) | intracellular | 1.3.1.10 | BSUIS_A0445 or BSUIS_A2008 | -
Octanoyl-[acyl-carrier protein]:malonyl-[acyl-carrier-protein] C-acyltransferase (decarboxylating) | CO(2) + 3-Oxodecanoyl-[acp] + holo-[acyl-carrier protein] ⇌ carboxyacetyl-[acyl-carrier protein] + octanoyl-[acyl-carrier protein] | intracellular | 2.3.1.179, 2.3.1.180, 2.3.1.41, 2.3.1.85, 2.3.1.86 | BSUIS_A0487 or BSUIS_A0891 or BSUIS_A0892 or BSUIS_A2009 | -
Malonyl-CoA:[acyl-carrier-protein] S-malonyltransferase | CoA + carboxyacetyl-[acyl-carrier protein] ⇌ malonyl-CoA(5-) + holo-[acyl-carrier protein] | intracellular | 2.3.1.0, 2.3.1.39, 2.3.1.85, 2.3.1.86 | BSUIS_A0483 | -
Acetyl-CoA:carbon-dioxide ligase (ADP-forming) | H(+) + malonyl-CoA(5-) + ADP + phosphate ⇌ acetyl-CoA(4-) + ATP + bicarbonate | intracellular | 6.4.1.2 | BSUIS_A0945 or BSUIS_A0946 or BSUIS_A1873 or BSUIS_A1947 | -
Palmitate:CoA ligase (AMP-forming) | diphosphate(3-) + AMP + palmitoyl-CoA ⇌ palmitate + CoA + ATP | intracellular | 6.2.1.12, 6.2.1.3 | BSUIS_A0314 or MetaCyc_GJIC_312_MONOMER | -

Subsystem: Fatty acid biosynthesis